One subsystem of iFF708 (Sophlechim/Modelagem-in-silico-de-plataformas-microbianas-em-escala-gen-mica), a genome-scale metabolic model of Saccharomyces cerevisiae S288C: 20 reactions and 18 genes.

1. S-adenosylmethionine decarboxylase proenzyme, EC 4.1.1.50
   S-adenosyl-L-methionine_C15H22N6O5S ⇌ S-adenosylmethioninamine_C14H23N6O3S + CO2_CO2  (cytosol)
   Genes: SPE2 [YOL052C]

2. Glutamine-dependent carbamoyl-phosphate synthase, EC 6.3.5.5
   2 ATP_C10H16N5O13P3 + L-glutamine_C5H10N2O3 + CO2_CO2 → L-glutamate_C5H9NO4 + phosphate_H3O4P + carbamoyl phosphate_CH4NO5P + 2 ADP_C10H15N5O10P2  (cytosol)
   Genes: URA2 [YJL130C]

3. Ornithine carbamoyltransferase, EC 2.1.3.3
   L-ornithine_C5H12N2O2 + carbamoyl phosphate_CH4NO5P → phosphate_H3O4P + L-citrulline_C6H13N3O3  (cytosol)
   Genes: ARG3 [YJL088W]

4. Argininosuccinate synthase, EC 6.3.4.5
   L-aspartate_C4H7NO4 + L-citrulline_C6H13N3O3 + ATP_C10H16N5O13P3 ⇌ diphosphate_H4O7P2 + N-(L-arginino)succinate_C10H18N4O6 + AMP_C10H14N5O7P  (cytosol)
   Genes: ARG1 [YOL058W]

5. Argininosuccinate lyase, EC 4.3.2.1
   N-(L-arginino)succinate_C10H18N4O6 ⇌ fumarate_C4H4O4 + L-arginine_C6H14N4O2  (cytosol)
   Genes: ARG4 [YHR018C]

6. Arginase, EC 3.5.3.1
   L-arginine_C6H14N4O2 → urea_CH4N2O + L-ornithine_C5H12N2O2  (cytosol)
   Genes: CAR1 [YPL111W]

7. Ornithine decarboxylase, EC 4.1.1.17
   L-ornithine_C5H12N2O2 → putrescine_C4H12N2 + CO2_CO2  (cytosol)
   Genes: SPE1 [YKL184W]

8. Carbamoyl-phosphate synthase arginine-specific large chain, EC 6.3.5.5
   2 ATP_C10H16N5O13P3 + L-glutamine_C5H10N2O3 + CO2_CO2 → L-glutamate_C5H9NO4 + phosphate_H3O4P + carbamoyl phosphate_CH4NO5P + 2 ADP_C10H15N5O10P2  (cytosol)
   Genes: CPA2 [YJR109C]

9. Spermidine synthase, EC 2.5.1.16
   putrescine_C4H12N2 + S-adenosyl-L-methionine_C15H22N6O5S → 5'-S-methyl-5'-thioadenosine_C11H15N5O3S + spermidine_C7H19N3  (cytosol)
   Genes: SPE3 [YPR069C]

10. Spermine synthase, EC 2.5.1.22
   S-adenosylmethioninamine_C14H23N6O3S + spermidine_C7H19N3 → 5'-S-methyl-5'-thioadenosine_C11H15N5O3S + spermine_C10H26N4  (cytosol)
   Genes: SPE4 [YLR146C]

11. Deoxyhypusine synthase, EC 2.5.1.46
   ubiquinone-9_C54H82O4 [mitochondrion] + spermidine_C7H19N3 [cytosol] → trimethylenediamine_C3H10N2 [cytosol] + ubiquinols_C14H20O4 [mitochondrion]
   Genes: DYS1 [YHR068W]

12. Ornithine aminotransferase, EC 2.6.1.13
   L-ornithine_C5H12N2O2 + 2-oxoglutarate_C5H6O5 → L-glutamate_C5H9NO4 + L-glutamate 5-semialdehyde_C5H9NO3  (cytosol)
   Genes: CAR2 [YLR438W]

13. Probable glutamyl-tRNA(Gln) amidotransferase subunit A, mitochondrial, EC 6.3.5.-
   4-guanidinobutanamide_C5H12N4O → NH3_H3N + 4-guanidinobutanoate_C5H11N3O2  (cytosol)
   Genes: HER2 [YMR293C]

14. L-asparaginase 2, EC 3.5.1.1
   L-asparagine_C4H8N2O3 → L-aspartate_C4H7NO4 + NH3_H3N  (cytosol)
   Genes: ASP3-2 [YLR157C]

15. Probable amidase, EC 3.5.1.4
   4-guanidinobutanamide_C5H12N4O → NH3_H3N + 4-guanidinobutanoate_C5H11N3O2  (cytosol)
   Genes: AMD2 [YDR242W]

16. Amino-acid acetyltransferase, EC 2.3.1.1
   glutamate_C5H9NO4 + acetyl-CoA_C23H38N7O17P3S → N-acetyl-L-glutamate_C7H11NO5 + coenzyme A_C21H36N7O16P3S  (mitochondrion)
   Genes: ARG7 [YMR062C]

17. Acetylglutamate kinase, EC 2.7.2.8
   N-acetyl-L-glutamate_C7H11NO5 + ATP_C10H16N5O13P3 → ADP_C10H15N5O10P2 + N-acetyl-L-gamma-glutamyl phosphate_C7H12NO8P  (mitochondrion)
   Genes: ARG56 [YER069W]

18. N-acetyl-gamma-glutamyl-phosphate reductase, EC 1.2.1.38
   N-acetyl-L-gamma-glutamyl phosphate_C7H12NO8P + NADPH_C21H30N7O17P3 → phosphate_H3O4P + N-acetyl-L-glutamate 5-semialdehyde_C7H11NO4 + NADP(+)_C21H28N7O17P3  (mitochondrion)
   Genes: ARG56 [YER069W]

19. Acetylornithine aminotransferase, mitochondrial, EC 2.6.1.11
   glutamate_C5H9NO4 + N-acetyl-L-glutamate 5-semialdehyde_C7H11NO4 → 2-oxoglutarate_C5H6O5 + N2-acetyl-L-ornithine_C7H14N2O3  (mitochondrion)
   Genes: ARG8 [YOL140W]

20. Glutamate N-acetyltransferase, EC 2.3.1.35
   glutamate_C5H9NO4 + N2-acetyl-L-ornithine_C7H14N2O3 → N-acetyl-L-glutamate_C7H11NO5 + L-ornithine_C5H12N2O2  (mitochondrion)
   Genes: ARG7 [YMR062C]

Genes: URA2, SPE4, SPE3, SPE2, SPE1, HER2, DYS1, CPA2, ASP3-2, AMD2, ARG8, ARG3, ARG4, ARG1, ARG56, ARG7, CAR2, CAR1

Subsystem: Arginine metabolism